One subsystem of 33039.0 (lanl/friendlyNets), a genome-scale metabolic model of Mediterraneibacter torques: 3 reactions and 1 gene.
The model file names no subsystems; reactions are grouped by the subsystem or pathway that their identifiers have in BiGG, VMH, KEGG or MetaCyc, so a group may be only a fragment of its pathway.

- 3 NADH + Nitrite + 5 H+ => 3 NAD + NH3 + 2 H2O in the cytosol. ammonium-hydroxide:NADP+ oxidoreductase (EC 1.6.6.-, 1.7.1.15, 1.7.1.4), encoded by URW89807.1.
- 3 NADPH + 5 H+ + Nitrite => 2 H2O + 3 NADP + NH3 in the cytosol. Nitrite reductase (NAD(P)H) (EC 1.7.1.4), encoded by URW89807.1.
- Carbamate + 2 H+ => CO2 + NH3 in the cytosol. carbamate hydro-lyase (EC 3.5.1.110, 4.2.1.104), no gene assigned.

Subsystem: Nitrogen metabolism